One subsystem of EMBL GEMs Sediminibacterium salmoneum NBRC 103935, a genome-scale metabolic model of Sediminibacterium salmoneum NBRC 103935: 5 reactions and 3 genes.
The model file names no subsystems; reactions are grouped by the subsystem or pathway that their identifiers have in BiGG, VMH, KEGG or MetaCyc, so a group may be only a fragment of its pathway.

1. Glucan hydrolysis by beta-1,4- and beta-1,3 glucosidase
   3 H2O + Beta-1,3/1,4-glucan (Barley, n=4, Glc beta1->3,4 Glc) → 4 D-Glucose  (cytosol)
   Genes: WP_026763636.1 or WP_026764585.1

2. Glucan hydrolysis by beta-1,4- and beta-1,3 glucosidase
   5 H2O + Beta-1,3/1,4-glucan (Barley, n=6, Glc beta1->3,4 Glc) → 6 D-Glucose  (cytosol)
   Genes: WP_026763636.1 or WP_026764585.1

3. Glucan hydrolysis by beta-1,4- and beta-1,3 glucosidase
   249 H2O + Beta-1,3/1,4-glucan (Barley, n=1500, Glc beta1->3,4 Glc) → 250 Beta-1,3/1,4-glucan (Barley, n=6, Glc beta1->3,4 Glc)  (extracellular space)
   Genes: WP_037351782.1

4. Glucan hydrolysis by beta-1,4- and beta-1,3 glucosidase
   309 H2O + Beta-1,3/1,4-glucan (Barley, n=1500, Glc beta1->3,4 Glc) → 180 Beta-1,3/1,4-glucan (Barley, n=4, Glc beta1->3,4 Glc) + 130 Beta-1,3/1,4-glucan (Barley, n=6, Glc beta1->3,4 Glc)  (extracellular space)
   Genes: WP_037351782.1

5. Glucan hydrolysis by beta-1,4- and beta-1,3 glucosidase
   374 H2O + Beta-1,3/1,4-glucan (Barley, n=1500, Glc beta1->3,4 Glc) → 375 Beta-1,3/1,4-glucan (Barley, n=4, Glc beta1->3,4 Glc)  (extracellular space)
   Genes: WP_037351782.1

Genes: WP_026763636.1, WP_026764585.1, WP_037351782.1

Subsystem: Glucan Metabolism